Alanine, aspartate and glutamate metabolism in Kingella kingae
Subsystem of 504.11 (emmamglass/PATHGENN), a genome-scale metabolic model of Kingella kingae. It holds 14 reactions and 16 genes.
The model file names no subsystems; reactions are grouped by the subsystem or pathway that their identifiers have in BiGG, VMH, KEGG or MetaCyc, so a group may be only a fragment of its pathway.
Identifiers like hgn:E6W36_08880 are KEGG genes, often of other species, which seem to stand in for this genome's matching genes.

1. 2-Oxosuccinamate amidohydrolase (rxn24177_c), EC 3.5.1.-, 3.5.1.3
   2-Oxosuccinamate + H2O ⇌ NH3 + Oxaloacetate  (cytosol)
   Genes: hgn:E6W36_08880

2. 2-oxoglutarate-glutamate aminotransferase (rxn30355_c), EC 2.6.1.1
   2-Oxoglutarate + L-Aspartate ⇌ L-Glutamate + Oxaloacetate  (cytosol)
   Genes: pmut:DPM13_18890 or kki:KKKWG1_0453

3. GOGAT (rxn27889_c), EC 1.4.1.13
   NADP + 2 L-Glutamate ⇌ NADPH + 2-Oxoglutarate + L-Glutamine + H+  (cytosol)
   Genes: kki:KKKWG1_1168 or kki:KKKWG1_1169

4. Glutamate Dehydrogenase 2 (rxn27887_c), EC 1.4.1.3, 1.4.1.4
   H2O + NADP + L-Glutamate ⇌ NADPH + NH3 + 2-Oxoglutarate + H+  (cytosol)
   Genes: kki:KKKWG1_1168 or kki:KKKWG1_0617 or kki:KKKWG1_1169

5. 2-Oxoglutaramate amidohydrolase (rxn31885_c), EC 3.5.1.-, 3.5.1.111, 3.5.1.3
   2-Oxoglutaramate + H2O ⇌ NH3 + 2-Oxoglutarate  (cytosol)
   Genes: hgn:E6W36_08880

6. ALT (rxn38029_c), EC 2.6.1.2
   2-Oxoglutarate + L-Alanine ⇌ Pyruvate + L-Glutamate  (cytosol)
   Genes: lhk:LHK_02491

7. Glutamate-Ammonia Ligase (rxn19836_c), EC 6.3.1.2
   ATP + NH3 + L-Glutamate → ADP + Phosphate + L-Glutamine + H+  (cytosol)
   Genes: kki:KKKWG1_1170

8. GLUN (rxn30680_c), EC 3.5.1.2, 3.5.1.38, 6.3.5.4
   H2O + L-Glutamine → NH3 + L-Glutamate  (cytosol)
   Genes: kki:KKKWG1_0692 or kki:KKKWG1_0690 or haxi:HAALTHF_04080n

9. Glucosamine--Fructose-6-Phosphate Aminotransferase (Isomerizing) (rxn32371_c), EC 2.6.1.16
   L-Glutamine + D-fructose-6-phosphate ⇌ L-Glutamate + D-Glucosamine phosphate  (cytosol)
   Genes: kki:KKKWG1_0439

10. (S)-1-Pyrroline-5-Carboxylate:Nadp+ Oxidoreductase (rxn33563_c), EC 1.5.1.12
   2 H2O + NADP + 1-Pyrroline-5-carboxylate ⇌ NADPH + L-Glutamate + H+  (cytosol)
   Genes: kki:KKKWG1_1348

11. 1-Pyrroline-5-Carboxylate Dehydrogenase (rxn32901_c), EC 1.5.1.12
   2 H2O + NAD + 1-Pyrroline-5-carboxylate ⇌ NADH + L-Glutamate + H+  (cytosol)
   Genes: kki:KKKWG1_1348

12. ASNN (rxn30618_c), EC 3.5.1.1, 3.5.1.38
   L-Asparagine + H2O → NH3 + L-Aspartate  (cytosol)
   Genes: kki:KKKWG1_1513

13. ARGSS (rxn27717_c), EC 6.3.4.5
   Citrulline + ATP + L-Aspartate → PPi + AMP + 2 H+ + L-Argininosuccinate  (cytosol)
   Genes: kki:KKKWG1_0431

14. 2-(Nomega-L-arginino)succinate arginine-lyase (fumarate-forming) (rxn27716_c), EC 4.3.2.1
   L-Argininosuccinate ⇌ L-Arginine + Fumarate  (cytosol)
   Genes: kki:KKKWG1_2104